C5-Branched dibasic acid metabolism in Halothece sp. (strain PCC 7418)
Subsystem of Path2Models BMID000000142266, a genome-scale metabolic model of Halothece sp. (strain PCC 7418). It holds 4 reactions and 6 genes.
The model assigns no subsystems; reactions are grouped by the KEGG pathway of their KEGG reaction, so a group may be only a fragment of its pathway. Arrows are two-way because the pipeline did not curate directions.

1. R03898, EC 4.2.1.35
   H2O + citraconate(2-) ⇌ D-erythro-3-methylmalate(2-)  (intracellular)
   Genes: PCC7418_3113 or PCC7418_3114
   KEGG R03898

2. (2R,3S)-3-methylmalate:NAD+ oxidoreductase, EC 1.1.1.85, 1.1.1.n5
   NADH(2-) + CO(2) + 2-oxobutanoate ⇌ D-erythro-3-methylmalate(2-) + NAD(+)  (intracellular)
   Genes: PCC7418_0357
   KEGG R00994

3. (R)-2-Methylmalate hydro-lyase, EC 4.2.1.35
   H2O + citraconate(2-) ⇌ D-citramalate(2-)  (intracellular)
   Genes: PCC7418_3113 or PCC7418_3114
   KEGG R03896

4. pyruvate:pyruvate acetaldehydetransferase (decarboxylating), EC 2.2.1.6, 4.1.3.18
   H(+) + 2 pyruvate ⇌ CO(2) + 2-acetyllactate  (intracellular)
   Genes: PCC7418_2706 or PCC7418_3486 or PCC7418_3762
   KEGG R00006, R00226